Pathway: Lipoarabinomannan (LAM) biosynthesis - Mycobacterium intracellulare subsp. chimaera
KEGG pathway mchi00571
Organism: Mycobacterium intracellulare subsp. chimaera (Prokaryotes > Bacteria > Actinomycetota > Mycobacterium)
The steps and any description are KEGG's general ones. This genome's genes are matched to them by orthology.
Class: Metabolism > Glycan biosynthesis and metabolism

[Reactions]
Tetraacylated phosphatidyl-myo-inositol dimannoside => Tetraacylated phosphatidyl-myo-inositol trimannoside. GDP-D-mannose + Tetraacylated phosphatidyl-myo-inositol dimannoside <=> GDP + Tetraacylated phosphatidyl-myo-inositol trimannoside (R11995, EC 2.4.1.-). Catalysed by alpha-1,6-mannosyltransferase: AN480_11000.
beta-D-Mannosylphosphodecaprenol + Triacylated phosphatidyl-myo-inositol tetramannoside => Triacylated phosphatidyl-myo-inositol pentamannoside. beta-D-Mannosylphosphodecaprenol + Triacylated phosphatidyl-myo-inositol tetramannoside <=> Decaprenol phosphate + Triacylated phosphatidyl-myo-inositol pentamannoside (R11997, EC 2.4.1.-). Catalysed by alpha-1,2-mannosyltransferase: pimE (AN480_07100).
beta-D-Mannosylphosphodecaprenol + Tetraacylated phosphatidyl-myo-inositol tetramannoside => Tetraacylated phosphatidyl-myo-inositol pentamannoside. beta-D-Mannosylphosphodecaprenol + Tetraacylated phosphatidyl-myo-inositol tetramannoside <=> Decaprenol phosphate + Tetraacylated phosphatidyl-myo-inositol pentamannoside (R11998, EC 2.4.1.-). Catalysed by alpha-1,2-mannosyltransferase: pimE.
GDP-D-mannose + 1-Phosphatidyl-D-myo-inositol => Phosphatidyl-myo-inositol monomannoside. GDP-D-mannose + 1-Phosphatidyl-D-myo-inositol <=> GDP + Phosphatidyl-myo-inositol monomannoside (R12038, EC 2.4.1.345). Catalysed by phosphatidyl-myo-inositol alpha-mannosyltransferase: AN480_17635.
Phosphatidyl-myo-inositol monomannoside => Triacylated phosphatidyl-myo-inositol monomannoside. Acyl-CoA + Phosphatidyl-myo-inositol monomannoside <=> CoA + Triacylated phosphatidyl-myo-inositol monomannoside (R12039, EC 2.3.1.265). Catalysed by phosphatidylinositol dimannoside acyltransferase: AN480_17640.
Triacylated phosphatidyl-myo-inositol dimannoside => Triacylated phosphatidyl-myo-inositol trimannoside. GDP-D-mannose + Triacylated phosphatidyl-myo-inositol dimannoside <=> GDP + Triacylated phosphatidyl-myo-inositol trimannoside (R11994, EC 2.4.1.-). Catalysed by alpha-1,6-mannosyltransferase: AN480_11000.
Phosphatidyl-myo-inositol dimannoside => Triacylated phosphatidyl-myo-inositol dimannoside. Acyl-CoA + Phosphatidyl-myo-inositol dimannoside <=> CoA + Triacylated phosphatidyl-myo-inositol dimannoside (R12042, EC 2.3.1.265). Catalysed by phosphatidylinositol dimannoside acyltransferase: AN480_17640.

[Other genes on the map]
AN480_15525: hypothetical protein [K14340; EC 2.4.1.-]
AN480_24695: hypothetical protein [K14340; EC 2.4.1.-]
AN480_11705: DUF2029 domain-containing protein [K14337; EC 2.4.1.-]
AN480_16675: hypothetical protein [K14339; EC 2.4.1.-]
AN480_11675: alpha-(1-2)-phosphatidylinositol mannosyltransferase [K13671; EC 2.4.1.-]
AN480_01200: arabinosyltransferase [K11387; EC 2.4.2.-]
AN480_01120: hypothetical protein [K13687; EC 2.4.2.-]
AN480_18010: hypothetical protein [K16647; EC 2.4.2.47]
AN480_25100: hypothetical protein [K16648; EC 2.4.2.-]
AN480_23495: hypothetical protein [K23176]
